One subsystem of SRR9219851.asm1 (Gibbons-Lab/2021_microbiome_course_data), a genome-scale metabolic model of an organism or community that the file does not name: 3 reactions and 4 genes.
The model file names no subsystems; reactions are grouped by the subsystem or pathway that their identifiers have in BiGG, VMH, KEGG or MetaCyc, so a group may be only a fragment of its pathway.

reaction | equation | compartment | EC | gene rule | PMID
D Galactosamine transport via PEPPyr  periplasm | D Galactosamine C6H13NO5 [periplasm] + Phosphoenolpyruvate [cytosol] -> D Galactosamine 6 phosphate C6H14NO8P [cytosol] + Pyruvate [cytosol] | several | - | k141_193_38 and k141_47_8 and k141_47_9 | -
N Acetyl D Galactosamine 6 phosphate isomerase | D Galactosamine 6 phosphate C6H14NO8P + H2O -> Ammonium + D-Tagatose 6-phosphate | cytosol | 5.3.1.- | k141_47_7 | -
Raffinose hydrolase | H2O + Raffinose -> D-Fructose + Melibiose | periplasm | 3.2.1.26 | - | -

Subsystem: Alternate Carbon source